Cardiolipin Biosynthesis CL(12:0/16:0/18:0/22:0) (SMP0006421, PW007219)

Organism: Saccharomyces cerevisiae
Category: Metabolite Pathway / Metabolic

Summary:
The biosynthesis of cardiolipin (CL) begins in the endoplasmic reticulum. Glycerone phosphate interacts with an NADPH resulting in the release of NADP and glycerol 3-phosphate. Glycerol 3-phosphate reacts with glycerol-3-phosphate O-acyltransferase resulting in the release of 1-acyl-sn-glycerol 3-phosphate (lysophosphatidic acid or LysoPA). The resulting compound reacts with an acyl-CoA via lysophosphatidate acyltransferase, resulting in the release of a phosphatidic acid (PA or 1,2-diacyl-sn-glycerol 3-phosphate). Phosphatidic acid is transported to the mitochondrial outer membrane. Once in, it gets transported into the mitochondrial inner membrane. The phosphatidic acid reacts with cytidine triphosphate through a phosphatidate cytidyltransferase resulting in the release of a CDP-diacylglycerol (CDP-DG). The resulting compound reacts with a glycerol 3-phosphate through a CDP-diacylglycerol-glycerol-3-phosphate 3-phosphatidyltransferase resulting in the release of cytidine monophosphate and phosphatidylglycerophosphate (PGP). PGP reacts with phosphatidylglycerophosphatase GEP4 resulting in the release of phosphatidylglycerol (PG). PG reacts with a CDP-DG through a cardiolipin synthase resulting in the release of CL and cytidine monophosphate. Cardiolipin remodelling begins with the removal of an acyl chain to form 1-monolysocardiolipin (1-MLCL) via the lipase Cld1p. This is followed by the enzyme Taz1p transferring an acyl chain from a phospholipid (e.g. phosphatidylcholine) to reform cardiolipin.

Proteins:
Glycerol-3-phosphate O-acyltransferase 2 (GPT2, P36148); Glycerol-3-phosphate O-acyltransferase 1 (SCT1, P32784); acyl-CoA:lyso-phospholipid acyltransferase (ALE1, Q08548); Probable 1-acyl-sn-glycerol-3-phosphate acyltransferase (SLC1, P33333); Lipase 4 (TGL4, P36165); Lysophosphatidic acid:oleoyl-CoA acyltransferase 1 (LOA1, Q06508); Lipase 5 (TGL5, Q12043); CDP-diacylglycerol--glycerol-3-phosphate 3-phosphatidyltransferase (PGS1, P25578); Phosphatidate cytidylyltransferase, mitochondrial (TAM41, P53230); Phosphatidylglycerophosphatase GEP4, mitochondrial (GEP4, P38812); Protein UPS1, mitochondrial (UPS1, Q05776); Mitochondrial distribution and morphology protein 34 (MDM34, P53083); Phosphatidate cytidylyltransferase (CDS1, P38221); Mitochondrial distribution and morphology protein 35 (MDM35, O60200); Maintenance of mitochondrial morphology protein 1 (MMM1, P41800); Mitochondrial distribution and morphology protein 10 (MDM10, P18409); Mitochondrial distribution and morphology protein 12 (MDM12, Q92328); Cardiolipin synthase (CMP-forming) (CRD1, Q07560); lipase Cldp1 (CENPK1137D_3078, N1P9W4); transacylase Taz1p (CENPK1137D_1833, N1NWI7)

Metabolites:
(2E)-Hexadecenoyl-CoA; 1-MLCL(0:0/16:0/18:0/22:0); 1-palmitoylglycerol 3-phosphate; 2-MLCL(16:0/18:0/22:0/0:0); CDP-DG(12:0/16:0); CDP-DG(18:0/22:0); CL(12:0/16:0/18:0/22:0); Coenzyme A; Cytidine monophosphate; Cytidine triphosphate; Glycerol 3-phosphate; Glycerone phosphate; Hydrogen Ion; NADP; NADPH; PA(12:0/16:0); PG(16:0/16:0); PGP(16:0/16:0); Palmityl-CoA; Phosphate; Pyrophosphate; Water

Reactions and transport:
1. Hydrogen Ion + Glycerone phosphate + NADPH => NADP + Glycerol 3-phosphate
2. (2E)-Hexadecenoyl-CoA + Glycerol 3-phosphate => Coenzyme A + 1-palmitoylglycerol 3-phosphate; enzyme: Glycerol-3-phosphate O-acyltransferase (GPT2, SCT1)
3. Palmityl-CoA + 1-palmitoylglycerol 3-phosphate => Coenzyme A + PA(12:0/16:0); enzyme: oleoyl-CoA: lysophosphatidate acyltransferase (LOA1, ALE1, TGL4, SLC1, TGL5)
4. Transport: PA(12:0/16:0) [Mitochondrial Outer Membrane] => PA(12:0/16:0) [Inner Membrane]; transporter: Ups1/Mdm35p heterodimer (UPS1, MDM35)
5. Transport: PA(12:0/16:0) [Endoplasmic Reticulum] => PA(12:0/16:0) [Mitochondrial Outer Membrane]; transporter: ERMES COMPLEX (MMM1, MDM12, MDM10, MDM34)
6. PA(12:0/16:0) + Cytidine triphosphate + Hydrogen Ion => CDP-DG(12:0/16:0) + Pyrophosphate; enzyme: Phosphatidate cytidylyltransferase (CDS1, TAM41); EC 2.7.7.41
7. CDP-DG(12:0/16:0) + Glycerol 3-phosphate => Cytidine monophosphate + PGP(16:0/16:0) + Hydrogen Ion; enzyme: CDP-diacylglycerol--glycerol-3-phosphate 3-phosphatidyltransferase (PGS1); EC 2.7.8.5
8. Water + PGP(16:0/16:0) => PG(16:0/16:0) + Phosphate; enzyme: Phosphatidylglycerophosphatase GEP4, mitochondrial (GEP4); EC 3.1.3.27
9. PG(16:0/16:0) + CDP-DG(18:0/22:0) => Cytidine monophosphate + CL(12:0/16:0/18:0/22:0) + Hydrogen Ion; enzyme: Cardiolipin synthase (CMP-forming) (CRD1); EC 2.7.8.41
10. CL(12:0/16:0/18:0/22:0) => CL(12:0/16:0/18:0/22:0) (the change is not specified)
11. CL(12:0/16:0/18:0/22:0) => 1-MLCL(0:0/16:0/18:0/22:0); enzyme: lipase Cldp1 (CENPK1137D_3078)
12. 1-MLCL(0:0/16:0/18:0/22:0) => 2-MLCL(16:0/18:0/22:0/0:0)
13. 2-MLCL(16:0/18:0/22:0/0:0) => 2-MLCL(16:0/18:0/22:0/0:0) (the change is not specified)
14. 2-MLCL(16:0/18:0/22:0/0:0) => CL(12:0/16:0/18:0/22:0); enzyme: transacylase Taz1p (CENPK1137D_1833)

References:
PMID 8196651, PMID 7961476, PMID 15210723, PMID 7476212, PMID 8789261, PMID 9169874, PMID 11544256, PMID 8196765, PMID 24374639, PMID 7608137, PMID 1332308, PMID 8972579, PMID 8203164